Glycine, serine and threonine metabolism in Klebsiella oxytoca
Subsystem of 571.376 (emmamglass/ProbioticsAndWomensHealth), a genome-scale metabolic model of Klebsiella oxytoca. It holds 39 reactions and 61 genes.
The model file names no subsystems; reactions are grouped by the subsystem or pathway that their identifiers have in BiGG, VMH, KEGG or MetaCyc, so a group may be only a fragment of its pathway.
Identifiers like kom:HR38_08795 are KEGG genes, often of other species, which seem to stand in for this genome's matching genes.

1. D-Serine Ammonia-Lyase, EC 4.3.1.18
   D-Serine → Pyruvate + NH3  (cytosol)
   Genes: kom:HR38_08795 or masz:C9I28_02555 or kox:KOX_06460

2. Serine--Pyruvate Aminotransferase, EC 2.6.1.51
   Pyruvate + L-Serine ⇌ L-Alanine + Hydroxypyruvate  (cytosol)
   Genes: ipa:Isop_3726

3. D-Glycerate Dehydrogenase, EC 1.1.1.79, 1.1.1.81
   Glycerate + NADP ⇌ Hydroxypyruvate + NADPH + H+  (cytosol)
   Genes: koe:A225_2272 or kom:HR38_04040 or koe:A225_4496

4. D-Glycerate Dehydrogenase, EC 1.1.1.26, 1.1.1.29, 1.1.1.81
   NAD + Glycerate ⇌ NADH + H+ + Hydroxypyruvate  (cytosol)
   Genes: koe:A225_2272 or kom:HR38_04040 or koe:A225_4496

5. Serine--Glyoxylate Aminotransferase, EC 2.6.1.45
   Glyoxalate + L-Serine ⇌ Glycine + Hydroxypyruvate  (cytosol)
   Genes: ipa:Isop_3726

6. 5,10-Methylenetetrahydrofolate:glycine hydroxymethyltransferase, EC 2.1.2.1
   L-Serine + Tetrahydrofolate ⇌ H2O + Glycine + 5-10-Methylenetetrahydrofolate  (cytosol)
   Genes: aji:C0Z10_10315 or kva:Kvar_1187

7. Glycine Transaminase, EC 2.6.1.4, 2.6.1.44
   L-Glutamate + Glyoxalate ⇌ 2-Oxoglutarate + Glycine  (cytosol)
   Genes: ipa:Isop_3726

8. L-2,4-diaminobutyrate:2-oxoglutarate 4-aminotransferase, EC 2.6.1.-, 2.6.1.76
   L-Glutamate + L-Aspartate4-semialdehyde ⇌ L-2,4-Diaminobutyrate + 2-Oxoglutarate  (cytosol)
   Genes: kox:KOX_20320

9. 3Php Transaminase, EC 2.6.1.52
   phosphoserine + 2-Oxoglutarate ⇌ L-Glutamate + 3-Phosphonooxypyruvate  (cytosol)
   Genes: kox:KOX_15995

10. Phosphoglycerate Dehydrogenase, EC 1.1.1.95
   NAD + 3-Phosphoglycerate ⇌ 3-Phosphonooxypyruvate + NADH + H+  (cytosol)
   Genes: kok:KONIH1_27675 or koe:A225_3058 or kox:KOX_14075 or kox:KOX_02525 or daq:DAQ1742_03345

11. N2-acetyl-L-2,4-diaminobutanoate amidohydrolase, EC 3.5.1.-, 3.5.1.125
   H2O + (2S)-2-acetamido-4-aminobutanoate ⇌ Acetate + L-2,4-Diaminobutyrate  (cytosol)
   Genes: daa:AKL17_0185

12. L-2,4-diaminobutanoate carboxy-lyase, EC 4.1.1.86
   H+ + L-2,4-Diaminobutyrate → CO2 + 1,3-Propanediamine  (cytosol)
   Genes: koe:A225_2930

13. Acetyl-Coa:Glycine C-Acetyltransferase, EC 2.3.1.29
   Acetyl-CoA + Glycine ⇌ CoA + L-2-Amino-acetoacetate  (cytosol)
   Genes: kox:KOX_05855

14. L-Threonine:NAD+ oxidoreductase, EC 1.1.1.103
   L-Threonine + NAD ⇌ L-2-Amino-acetoacetate + NADH + H+  (cytosol)
   Genes: kox:KOX_05850

15. Rxn0-5234.M.Chlamyexp.L-Allo-Threonine, EC 4.1.2.48, 4.1.2.49, 4.1.2.5
   L-Allothreonine ⇌ Glycine + Acetaldehyde  (cytosol)
   Genes: koc:AB185_26665

16. Threonine Aldolase, EC 4.1.2.5
   L-Threonine ⇌ Glycine + Acetaldehyde  (cytosol)
   Genes: koc:AB185_26665

17. Glycine-Cleavage Complex (Lipoylprotein), Mitochondrial, EC 1.4.4.2
   Glycine + H+ + Lipoylprotein ⇌ CO2 + S-Aminomethyldihydrolipoylprotein  (cytosol)
   Genes: kox:KOX_02480

18. S-Aminomethyldihydrolipoylprotein:(6S)-Tetrahydrofolate Aminomethyltransferase (Ammonia-Forming), EC 2.1.2.10
   S-Aminomethyldihydrolipoylprotein + Tetrahydrofolate ⇌ Dihydrolipolprotein + NH3 + 5-10-Methylenetetrahydrofolate  (cytosol)
   Genes: kox:KOX_02490 or mpz:Marpi_0143 or mym:A176_000558

19. dihydrolipoylprotein:NAD+ oxidoreductase, EC 1.8.1.4
   NAD + Dihydrolipolprotein ⇌ Lipoylprotein + NADH + H+  (cytosol)
   Genes: kox:KOX_11055

20. Homoserine Dehydrogenase, EC 1.1.1.3
   L-Homoserine + NAD ⇌ L-Aspartate4-semialdehyde + NADH + H+  (cytosol)
   Genes: kox:KOX_10410 or kox:KOX_07315

21. Homoserine Dehydrogenase, EC 1.1.1.3
   NADP + L-Homoserine ⇌ NADPH + H+ + L-Aspartate4-semialdehyde  (cytosol)
   Genes: kox:KOX_10410 or kox:KOX_07315

22. Aspartate-Semialdehyde Dehydrogenase, EC 1.2.1.11
   NADPH + H+ + 4-Phospho-L-aspartate ⇌ NADP + Phosphate + L-Aspartate4-semialdehyde  (cytosol)
   Genes: kox:KOX_04740 or kci:CKCE_0405 or bage:BADSM9389_30080 or vtu:IX91_04575

23. Aspartate Kinase, EC 2.7.2.4
   L-Aspartate + ATP ⇌ 4-Phospho-L-aspartate + ADP  (cytosol)
   Genes: kox:KOX_10410 or kox:KOX_08160 or kox:KOX_07315

24. Aminoacetone:Oxygen Oxidoreductase(Deaminating), EC 1.4.3.21, 1.4.3.4
   Aminoacetone + H2O + O2 → NH3 + H2O2 + 2-Oxopropanal  (cytosol)
   Genes: koc:AB185_21610 or gak:X907_2014

25. Betaine-Aldehyde Dehydrogenase, EC 1.2.1.8
   Betaine aldehyde + H2O + NAD ⇌ BET + NADH + 2 H+  (cytosol)
   Genes: snj:A7E77_00810 or koc:AB185_11490 or kom:HR38_12560

26. P-Cumic Alcohol:Nadp+ Oxidoreductase, EC 1.2.1.8
   H2O + NADP + Betaine aldehyde ⇌ NADPH + 2 H+ + BET  (cytosol)
   Genes: snj:A7E77_00810 or koc:AB185_11490 or kom:HR38_12560

27. Cystathionine gamma-lyase, EC 4.4.1.1
   Cystathionine + H2O → NH3 + L-Cysteine + 2-Oxobutyrate  (cytosol)
   Genes: koc:AB185_19465 or koc:AB185_10990

28. L-Serine Hydro-Lyase (Adding Hydrogen Sulfide, L-Cysteine-Forming), EC 4.2.1.22
   L-Serine + H+ + H2S ⇌ H2O + L-Cysteine  (cytosol)
   Genes: koe:A225_5008

29. R09800, EC 3.5.4.44
   Ectoine + H2O ⇌ (2S)-2-acetamido-4-aminobutanoate  (cytosol)
   Genes: hmn:HM131_02830 or halo:BWR19_14485

30. Creatine amidinohydrolase, EC 3.5.3.3
   Creatine + H2O → Urea + Sarcosine  (cytosol)
   Genes: dva:DAD186_08130

31. SARCOX-RXN, EC 1.5.3.1
   Sarcosine + H2O + O2 → H2O2 + Glycine + Formaldehyde  (cytosol)
   Genes: lpav:PLANPX_2201

32. L-O-Phosphoserine phosphohydrolase, EC 3.1.3.3
   H2O + phosphoserine → Phosphate + L-Serine  (cytosol)
   Genes: kfl:Kfla_3704 or kox:KOX_10335 or obj:EIO64_02585

33. Tryptophan Synthase, EC 4.2.1.20
   L-Serine + Indoleglycerol phosphate ⇌ H2O + L-Tryptophan + Glyceraldehyde3-phosphate  (cytosol)
   Genes: yre:HEC60_04610 or koc:AB185_23865 or kox:KOX_18325 or kpn:KPN_01253

34. CYSTATHIONINE-BETA-SYNTHASE-RXN, EC 4.2.1.22
   L-Serine + Homocysteine ⇌ (2R)-2-azaniumyl-4-{[(2R)-2-azaniumyl-2-carboxylatoethyl]sulfanyl}butanoate + H2O  (cytosol)
   Genes: koe:A225_5008

35. L-Serine Ammonia-Lyase, EC 4.2.1.13, 4.3.1.17, 4.3.1.19
   L-Serine → NH3 + Pyruvate  (cytosol)
   Genes: koc:AB185_06310 or kox:KOX_23635 or koc:AB185_12730 or mety:MRY16398_53430

36. Cdp-Diacylglycerol:L-Serine 3-Phosphatidyltransferase, EC 2.7.8.8
   L-Serine + CDP-diacylglycerol ⇌ CMP + H+ + ps_BS  (cytosol)
   Genes: kox:KOX_27630

37. ATP:L-homoserine O-phosphotransferase, EC 2.7.1.39
   ATP + L-Homoserine → ADP + H+ + O-Phospho-L-homoserine  (cytosol)
   Genes: hol:HORIV_56800 or koc:AB185_32040

38. O-Phospho-L-homoserine phospho-lyase (adding water), EC 4.2.3.1, 4.2.99.2
   O-Phospho-L-homoserine + H2O → Phosphate + L-Threonine  (cytosol)
   Genes: chyo:CHH_0674 or kox:KOX_10420

39. L-serine dehydratase, EC 4.3.1.19
   L-Threonine → NH3 + 2-Oxobutyrate  (cytosol)
   Genes: koc:AB185_06310

Genes: kom:HR38_08795, masz:C9I28_02555, kox:KOX_06460, kox:KOX_10410, kox:KOX_07315, kox:KOX_08160, yre:HEC60_04610, koc:AB185_23865, kox:KOX_18325, kpn:KPN_01253, koe:A225_5008, kox:KOX_05850, aji:C0Z10_10315, kva:Kvar_1187, koe:A225_2272, kom:HR38_04040, koe:A225_4496, koc:AB185_21610, gak:X907_2014, koc:AB185_06310, kox:KOX_23635, koc:AB185_12730, mety:MRY16398_53430, kox:KOX_20320, ipa:Isop_3726, kox:KOX_05855, kok:KONIH1_27675, koe:A225_3058, kox:KOX_14075, kox:KOX_02525, daq:DAQ1742_03345, snj:A7E77_00810, koc:AB185_11490, kom:HR38_12560, lpav:PLANPX_2201, koc:AB185_19465, koc:AB185_10990, kox:KOX_15995, hmn:HM131_02830, halo:BWR19_14485, dva:DAD186_08130, kfl:Kfla_3704, kox:KOX_10335, obj:EIO64_02585, chyo:CHH_0674, kox:KOX_10420, kox:KOX_02490, mpz:Marpi_0143, mym:A176_000558, kox:KOX_04740, kci:CKCE_0405, bage:BADSM9389_30080, vtu:IX91_04575, koc:AB185_26665, hol:HORIV_56800, koc:AB185_32040, daa:AKL17_0185, kox:KOX_11055, kox:KOX_27630, koe:A225_2930, kox:KOX_02480